Bile acid metabolism in [Eubacterium] siraeum DSM 15702
Subsystem of MegaModel for ASV00594;seqs=30734;samples=210 from 1 members (ModelSEED/MicrobiomeNotebooks), a genome-scale metabolic model of [Eubacterium] siraeum DSM 15702. It holds 4 reactions and 1 gene.
The model file names no subsystems; reactions are grouped by the subsystem or pathway that their identifiers have in BiGG, VMH, KEGG or MetaCyc, so a group may be only a fragment of its pathway.

1. Glycochenodeoxycholate hydrolysis by bile salt hydrolase (EC 3.5.1.24) (GCDCHOLBHSe)
   glycochenodeoxycholate + Water -> chenodeoxycholate + Glycine + proton  (extracellular space)
   Genes: 428128.7.403.peg

2. Glycocholate hydrolysis by bile salt hydrolase (EC 3.5.1.24) (GCHOLBHSe)
   glycocholate + Water -> Cholate + Glycine + proton  (extracellular space)
   Genes: 428128.7.403.peg

3. Taurochenodeoxycholate hydrolysis by bile salt hydrolase (EC 3.5.1.24, EC 3.5.1.74) (TCDCHOLBHSe)
   Water + taurochenodeoxycholate -> chenodeoxycholate + proton + Taurine  (extracellular space)
   Genes: 428128.7.403.peg

4. Taurocholate hydrolysis by bile salt hydrolase (EC 3.5.1.24) (TCHOLBHSe)
   Water + taurocholate -> Cholate + proton + Taurine  (extracellular space)
   Genes: 428128.7.403.peg